Membrane Lipid Metabolism in an organism or community that the file does not name
Subsystem of iJL208 with inactive CHTNDAe (jclachance/iJL208), a genome-scale metabolic model of an organism or community that the file does not name. It holds 17 reactions and 13 genes.

reaction | equation | compartment | EC | gene rule | PMID
Phosphatidate cytidylyltransferase (C18:0,C18:0) | CTP + H+ + 1,2-dioctadecanoyl-sn-glycerol 3-phosphate/Phosphatidic acid -> CDPdiacylglycerol + Diphosphate | cytosol | - | cdsA [Mfl286] | -
CDP-diacylglycerol: myo-inositol 3-phosphatidyltransferase | CDPdiacylglycerol + Myo-Inositol <-> CMP + 2 H+ + 1-Phosphatidyl-D-myo-inositol | cytosol | - | - | -
Phosphatidylinositol kinase (Lumped Mesoplama florum) | 3 ATP + 1-Phosphatidyl-D-myo-inositol -> 3 ADP + 3 H+ + Phosphatidylinositol 3,4,5-triphosphate | cytosol | - | Mfl616 | -
Lysophospholipase (Mesoplama florum) | H2O + Phosphatidylinositol 3,4,5-triphosphate -> H+ + LysoPhosphatidylinositol 3,4,5-triphosphate + Octadecanoate (n-C18:0) | cytosol | - | Mfl099 or Mfl315 or Mfl325 or Mfl474 | -
Acyl-[acyl-carrier-protein] synthetase (n-C18:0) | acyl carrier protein + ATP + Octadecanoate (n-C18:0) <-> AMP + Octadecanoyl-ACP (n-C18:0ACP) + Diphosphate | cytosol | 6.2.1.20 | Mfl607 | -
Diacylglycerol acyltransferase | 1,2-Diacyl-sn-glycerol + Octadecanoyl-ACP (n-C18:0ACP) <-> acyl carrier protein + Triacylglycerol (Mesoplasma florum) | cytosol | - | - | -
[acyl-carrier-protein] phosphodiesterase | acyl carrier protein + H2O -> apoprotein + H+ + Pantetheine 4'-phosphate | cytosol | 3.1.4.14 | acpD [Mfl052] | -
acyl-carrier protein synthase | apoprotein + CoA -> acyl carrier protein + H+ + Adenosine 3',5'-bisphosphate | cytosol | 2.7.8.7 | acpS [Mfl384] | -
Cardiolipin Synthase | CDPdiacylglycerol + Phosphatidylglycerol -> Cardiolipin + CMP + H+ | cytosol | - | Mfl626 | -
Phosphatidylglycerol synthase | CDPdiacylglycerol + Glycerol 3-phosphate -> CMP + H+ + Phosphatidylglycerophosphate | cytosol | - | pgsA [Mfl663] | -
Phosphatidylglycerol phosphate phosphatase | H2O + Phosphatidylglycerophosphate -> Phosphatidylglycerol + Phosphate | cytosol | - | Mfl465 | -
Phosphatidylserine synthase (Mesoplasma florum) | CDPdiacylglycerol + L-Serine -> CMP + H+ + Phosphatidylserine | cytosol | - | - | -
Ceramide transport | N-acylsphingosine/Ceramide [cytosol] <-> N-acylsphingosine/Ceramide [extracellular space] | several | - | - | -
Choline kinase | ATP + Choline <-> ADP + Choline phosphate + H+ | cytosol | 2.7.1.32 | Mfl376 | -
Choline phosphate cytididyltransferase | Choline phosphate + CTP + H+ <-> CDPcholine + Diphosphate | cytosol | 2.7.7.15 | - | -
Diacylglycerol cholinephosphotransferase | 1,2-Diacyl-sn-glycerol + CDPcholine <-> CMP + H+ + Phosphatidylcholine | cytosol | - | - | -
Sphingomyelin synthase | N-acylsphingosine/Ceramide + Phosphatidylcholine <-> 1,2-Diacyl-sn-glycerol + Sphingomyelin betaine | cytosol | - | - | -

Genes: Mfl607, acpS, acpD, cdsA, Mfl376, Mfl626, Mfl099, Mfl315, Mfl325, Mfl474, Mfl465, pgsA, Mfl616